AGORA2 Clostridioides difficile QCD 97b34: Inositol phosphate metabolism
Organism: Clostridioides difficile QCD 97b34
4 reactions and 5 genes.

reaction | equation | compartment | EC | gene rule | PMID
DKDID2: D-2,3-Dikety 4-deoxy-epi-inisitol dehydratase | D-2,3-Diketo 4-deoxy-epi-inositol + H2O -> 5-Deoxy glucuronic acid + H+ | cytosol | 3.7.1.22 | QAD_RS0217245 | -
HMR_6568: ATP:1D-Myo-Inositol-1, 3, 4, 6-Tetrakisphosphate 5-Phosphotransferase | ATP + myo-inositol 1,3,4,6-tetrakisphosphate(8-) -> ADP + H+ + myo-inositol 1,3,4,5,6-pentakisphosphate(10-) | cytosol | 2.7.1.140 | QAD_RS0217385 | -
MINOHPPH: myo-Inositol-hexakisphosphate 6-phosphohydrolase | H2O + myo-inositol hexakisphosphate(12-) <-> myo-inositol 1,3,4,5,6-pentakisphosphate(10-) + phosphate | cytosol | - | QAD_RS0204935 or QAD_RS0202155 | -
PMIPPT: ATP:1-phosphatidyl-1D-myo-inositol-4-phosphate 5-phosphotransferase | ATP + 1-phosphatidyl-1D-myo-inositol 4-phosphate(3-) <-> ADP + H+ + phosphatidylinositol 4,5-bisphosphate | cytosol | - | KNZ77_RS09090 | -

Genes: QAD_RS0217245, QAD_RS0217385, QAD_RS0204935, QAD_RS0202155, KNZ77_RS09090